# Microbial metabolism in diverse environments - Pseudorhodobacter turbinis (part 1 of 2)
KEGG pathway pseb01120
Organism: Pseudorhodobacter turbinis (Prokaryotes > Bacteria > Alphaproteobacteria > Pseudorhodobacter)
Genes are placed on KEGG's reference pathway by orthology. The organism may not use every step.
Class: Pathway map

Ethylmalonyl pathway (module M00373, complete in this genome):
1. Acetyl-CoA <=> Acetoacetyl-CoA. 2 Acetyl-CoA <=> CoA + Acetoacetyl-CoA (R00238, EC 2.3.1.9). Catalysed by acetyl-CoA C-acetyltransferase: EOK75_07855, EOK75_08220, EOK75_11245, EOK75_15505.
2. Acetoacetyl-CoA <=> (R)-3-Hydroxybutanoyl-CoA. (R)-3-Hydroxybutanoyl-CoA + NADP+ <=> Acetoacetyl-CoA + NADPH + H+ (R01977, EC 1.1.1.36). Catalysed by acetoacetyl-CoA reductase: phbB (EOK75_11250).
3. (R)-3-Hydroxybutanoyl-CoA <=> Crotonoyl-CoA. (R)-3-Hydroxybutanoyl-CoA <=> Crotonoyl-CoA + H2O (R03027, EC 4.2.1.55). Catalysed by 3-hydroxybutyryl-CoA dehydratase: EOK75_11995.
4. Crotonoyl-CoA <=> (2S)-Ethylmalonyl-CoA. (2S)-Ethylmalonyl-CoA + NADP+ <=> Crotonoyl-CoA + CO2 + NADPH + H+ (R09291, EC 1.3.1.85). Catalysed by crotonyl-CoA carboxylase/reductase: ccrA (EOK75_09460).
5. (2S)-Ethylmalonyl-CoA <=> (2R)-Ethylmalonyl-CoA (R09979, EC 5.1.99.1). Catalysed by methylmalonyl-CoA/ethylmalonyl-CoA epimerase: mce (EOK75_15845).
6. (2R)-Ethylmalonyl-CoA <=> (2S)-Methylsuccinyl-CoA (R09292, EC 5.4.99.63). Catalysed by ethylmalonyl-CoA mutase: EOK75_09455.
7. (2S)-Methylsuccinyl-CoA <=> 2-Methylfumaryl-CoA. (2S)-Methylsuccinyl-CoA + Electron-transferring flavoprotein <=> 2-Methylfumaryl-CoA + Reduced electron-transferring flavoprotein (R09293, EC 1.3.8.12). Catalysed by (2S)-methylsuccinyl-CoA dehydrogenase: EOK75_15210.
8. 2-Methylfumaryl-CoA <=> L-erythro-3-Methylmalyl-CoA. L-erythro-3-Methylmalyl-CoA <=> 2-Methylfumaryl-CoA + H2O (R05076, EC 4.2.1.148). Catalysed by 2-methylfumaryl-CoA hydratase: EOK75_09385.
9. L-erythro-3-Methylmalyl-CoA <=> Propanoyl-CoA + Glyoxylate. Propanoyl-CoA + Glyoxylate <=> L-erythro-3-Methylmalyl-CoA (R00934, EC 4.1.3.24). Catalysed by malyl-CoA/(S)-citramalyl-CoA lyase: EOK75_09010.
10. Glyoxylate <=> L-Malyl-CoA. L-Malyl-CoA <=> Acetyl-CoA + Glyoxylate (R00473, EC 4.1.3.24). Catalysed by malyl-CoA/(S)-citramalyl-CoA lyase: EOK75_09010.
11. L-Malyl-CoA <=> (S)-Malate. L-Malyl-CoA + H2O <=> (S)-Malate + CoA (R10612, EC 3.1.2.30). Catalysed by (3S)-malyl-CoA thioesterase: EOK75_09400.
12. From the product of step 9: Propanoyl-CoA <=> (S)-Methylmalonyl-CoA. ATP + Propanoyl-CoA + HCO3- <=> ADP + Orthophosphate + (S)-Methylmalonyl-CoA (R01859, EC 6.4.1.3). Catalysed by propionyl-CoA carboxylase alpha subunit: EOK75_00660; propionyl-CoA carboxylase beta subunit: EOK75_00635.
13. (S)-Methylmalonyl-CoA <=> (R)-Methylmalonyl-CoA. (R)-Methylmalonyl-CoA <=> (S)-Methylmalonyl-CoA (R02765, EC 5.1.99.1). Catalysed by methylmalonyl-CoA/ethylmalonyl-CoA epimerase: mce.
14. (R)-Methylmalonyl-CoA <=> Succinyl-CoA (R00833, EC 5.4.99.2). Catalysed by methylmalonyl-CoA mutase: scpA (EOK75_00670).

Pentose phosphate pathway (Pentose phosphate cycle) (module M00004, complete in this genome):
1. beta-D-Glucose 6-phosphate <=> D-Glucono-1,5-lactone 6-phosphate. beta-D-Glucose 6-phosphate + NADP+ <=> D-Glucono-1,5-lactone 6-phosphate + NADPH + H+ (R02736, EC 1.1.1.363, 1.1.1.49). Catalysed by glucose-6-phosphate 1-dehydrogenase: zwf (EOK75_20080). Alternatively: beta-D-Glucose 6-phosphate + NAD+ <=> D-Glucono-1,5-lactone 6-phosphate + NADH + H+ (R10907, EC 1.1.1.363). Catalysed by glucose-6-phosphate 1-dehydrogenase: zwf.
2. D-Glucono-1,5-lactone 6-phosphate <=> 6-Phospho-D-gluconate. D-Glucono-1,5-lactone 6-phosphate + H2O <=> 6-Phospho-D-gluconate (R02035, EC 3.1.1.31). Catalysed by 6-phosphogluconolactonase: pgl (EOK75_20085).
3. 6-Phospho-D-gluconate <=> D-Ribulose 5-phosphate. 6-Phospho-D-gluconate + NADP+ <=> D-Ribulose 5-phosphate + CO2 + NADPH + H+ (R01528, EC 1.1.1.44). Catalysed by 6-phosphogluconate dehydrogenase: gndA (EOK75_07720). Alternatively: 6-Phospho-D-gluconate + NAD+ <=> D-Ribulose 5-phosphate + CO2 + NADH + H+ (R10221, EC 1.1.1.343). Catalysed by 6-phosphogluconate dehydrogenase: gndA.
4. D-Ribulose 5-phosphate <=> D-Xylulose 5-phosphate (R01529, EC 5.1.3.1). Catalysed by ribulose-phosphate 3-epimerase: EOK75_15540.
5. From the product of step 3: D-Ribulose 5-phosphate <=> D-Ribose 5-phosphate. D-Ribose 5-phosphate <=> D-Ribulose 5-phosphate (R01056, EC 5.3.1.6). Catalysed by ribose 5-phosphate isomerase A: rpiA (EOK75_04715).
6. D-Ribose 5-phosphate + D-Xylulose 5-phosphate <=> Sedoheptulose 7-phosphate + D-Glyceraldehyde 3-phosphate. Sedoheptulose 7-phosphate + D-Glyceraldehyde 3-phosphate <=> D-Ribose 5-phosphate + D-Xylulose 5-phosphate (R01641, EC 2.2.1.1). Catalysed by transketolase: tkt (EOK75_13450).
7. Sedoheptulose 7-phosphate + D-Glyceraldehyde 3-phosphate <=> D-Erythrose 4-phosphate + D-Fructose 6-phosphate (R08575, EC 2.2.1.2). Catalysed by transaldolase: fsa (EOK75_05070).
8. D-Erythrose 4-phosphate + D-Xylulose 5-phosphate <=> D-Fructose 6-phosphate + D-Glyceraldehyde 3-phosphate. D-Fructose 6-phosphate + D-Glyceraldehyde 3-phosphate <=> D-Erythrose 4-phosphate + D-Xylulose 5-phosphate (R01067, EC 2.2.1.1). Catalysed by transketolase: tkt.
9. D-Fructose 6-phosphate <=> alpha-D-Glucose 6-phosphate. alpha-D-Glucose 6-phosphate <=> D-Fructose 6-phosphate (R13199, EC 5.3.1.9). Catalysed by glucose-6-phosphate isomerase: EOK75_20090.
10. alpha-D-Glucose 6-phosphate <=> beta-D-Glucose 6-phosphate (R02739, EC 5.3.1.9). Catalysed by glucose-6-phosphate isomerase: EOK75_20090.

Entner-Doudoroff pathway, glucose-6P => glyceraldehyde-3P + pyruvate (module M00008, complete in this genome):
1. beta-D-Glucose 6-phosphate <=> D-Glucono-1,5-lactone 6-phosphate. Reaction R02736 (zwf), as in step 1 of module M00004.
2. D-Glucono-1,5-lactone 6-phosphate <=> 6-Phospho-D-gluconate. Reaction R02035 (pgl), as in step 2 of module M00004.
3. 6-Phospho-D-gluconate <=> 2-Dehydro-3-deoxy-6-phospho-D-gluconate. 6-Phospho-D-gluconate <=> 2-Dehydro-3-deoxy-6-phospho-D-gluconate + H2O (R02036, EC 4.2.1.12). Catalysed by phosphogluconate dehydratase: EOK75_13155.
4. 2-Dehydro-3-deoxy-6-phospho-D-gluconate <=> D-Glyceraldehyde 3-phosphate + Pyruvate (R05605, EC 4.1.2.14). Catalysed by 2-dehydro-3-deoxyphosphogluconate aldolase / (4S)-4-hydroxy-2-oxoglutarate aldolase: eda (EOK75_13150).

Phosphate acetyltransferase-acetate kinase pathway, acetyl-CoA => acetate (module M00579, complete in this genome):
1. Acetyl-CoA <=> Acetyl phosphate. Acetyl-CoA + Orthophosphate <=> CoA + Acetyl phosphate (R00230, EC 2.3.1.8). Catalysed by phosphate acetyltransferase: EOK75_19030.
2. Acetyl phosphate <=> Acetate. ATP + Acetate <=> ADP + Acetyl phosphate (R00315, EC 2.7.2.1). Catalysed by acetate kinase: EOK75_19025.

CAM (Crassulacean acid metabolism), light (module M00169, complete in this genome):
1. (S)-Malate <=> Pyruvate + CO2. (S)-Malate + NADP+ <=> Pyruvate + CO2 + NADPH + H+ (R00216, EC 1.1.1.40). Catalysed by malate dehydrogenase (oxaloacetate-decarboxylating)(NADP+): EOK75_08645, EOK75_19970.
2. Pyruvate <=> Phosphoenolpyruvate. ATP + Pyruvate + Orthophosphate <=> AMP + Phosphoenolpyruvate + Diphosphate (R00206, EC 2.7.9.1). Catalysed by pyruvate, orthophosphate dikinase: EOK75_14460.

3-Hydroxypropionate bi-cycle (module M00376, partly present):
1. Acetyl-CoA <=> Malonyl-CoA. ATP + Acetyl-CoA + HCO3- <=> ADP + Orthophosphate + Malonyl-CoA (R00742, EC 6.4.1.2). Catalysed by acetyl-CoA carboxylase, biotin carboxylase subunit: accC (EOK75_13390); acetyl-CoA carboxylase carboxyl transferase subunit alpha: EOK75_09615; acetyl-CoA carboxylase carboxyl transferase subunit beta: EOK75_09850; acetyl-CoA carboxylase biotin carboxyl carrier protein: EOK75_13395.
2. Malonyl-CoA <=> 3-Oxopropanoate. Reaction R00740. No gene is listed for this step.
3. 3-Oxopropanoate <=> 3-Hydroxypropanoate. Reaction R09289. No gene is listed for this step.
4. 3-Hydroxypropanoate <=> 3-Hydroxypropionyl-CoA. Reaction R09286. No gene is listed for this step.
5. 3-Hydroxypropionyl-CoA <=> Propenoyl-CoA. 3-Hydroxypropionyl-CoA <=> Propenoyl-CoA + H2O (R03045, EC 4.2.1.17). Catalysed by 3-hydroxyacyl-CoA dehydrogenase / enoyl-CoA hydratase / 3-hydroxybutyryl-CoA epimerase: EOK75_15510.
6. Propenoyl-CoA <=> Propanoyl-CoA. Propanoyl-CoA + NADP+ <=> Propenoyl-CoA + NADPH + H+ (R00919, EC 1.3.1.-). Catalysed by acrylyl-CoA reductase (NADPH): EOK75_01220.
7. Propanoyl-CoA <=> (S)-Methylmalonyl-CoA. Reaction R01859 (EOK75_00660, EOK75_00635), as in step 12 of module M00373.
8. (S)-Methylmalonyl-CoA <=> (R)-Methylmalonyl-CoA. Reaction R02765 (mce), as in step 13 of module M00373.
9. (R)-Methylmalonyl-CoA <=> Succinyl-CoA. Reaction R00833 (scpA), as in step 14 of module M00373.
10. Succinyl-CoA <=> Succinate. Reaction R00406. No gene is listed for this step.
11. Succinate <=> Fumarate. Quinone + Succinate <=> Hydroquinone + Fumarate (R02164, EC 1.3.5.1). Catalysed by succinate dehydrogenase flavoprotein subunit: EOK75_09370; succinate dehydrogenase iron-sulfur subunit: EOK75_09350; succinate dehydrogenase cytochrome b subunit: sdhC (EOK75_09380); succinate dehydrogenase membrane anchor subunit: sdhD (EOK75_09375).
12. Fumarate <=> (S)-Malate. (S)-Malate <=> Fumarate + H2O (R01082, EC 4.2.1.2). Catalysed by fumarate hydratase, class I: EOK75_16375; fumarate hydratase, class II: fumC (EOK75_04300).
13. (S)-Malate <=> L-Malyl-CoA. Reaction R00406. No gene is listed for this step.
14. L-Malyl-CoA <=> Acetyl-CoA + Glyoxylate. Reaction R00473 (EOK75_09010), as in step 10 of module M00373.
15. From the product of step 6: Propanoyl-CoA <=> L-erythro-3-Methylmalyl-CoA. Reaction R00934 (EOK75_09010), as in step 9 of module M00373.
16. L-erythro-3-Methylmalyl-CoA <=> 2-Methylfumaryl-CoA. Reaction R05076 (EOK75_09385), as in step 8 of module M00373.
17. 2-Methylfumaryl-CoA <=> 3-Methylfumaryl-CoA. Reaction R09283. No gene is listed for this step.
18. 3-Methylfumaryl-CoA <=> (3S)-Citramalyl-CoA. Reaction R09282. No gene is listed for this step.
19. (3S)-Citramalyl-CoA <=> Acetyl-CoA + Pyruvate (R00237, EC 4.1.3.25). Catalysed by malyl-CoA/(S)-citramalyl-CoA lyase: EOK75_09010.

Reductive pentose phosphate cycle (Calvin cycle) (module M00165, partly present):
1. CO2 + D-Ribulose 1,5-bisphosphate <=> 3-Phospho-D-glycerate. Reaction R00024. No gene is listed for this step.
2. 3-Phospho-D-glycerate <=> 3-Phospho-D-glyceroyl phosphate. ATP + 3-Phospho-D-glycerate <=> ADP + 3-Phospho-D-glyceroyl phosphate (R01512, EC 2.7.2.3). Catalysed by phosphoglycerate kinase: EOK75_01640.
3. 3-Phospho-D-glyceroyl phosphate <=> D-Glyceraldehyde 3-phosphate. D-Glyceraldehyde 3-phosphate + Orthophosphate + NAD+ <=> 3-Phospho-D-glyceroyl phosphate + NADH + H+ (R01061, EC 1.2.1.12). Catalysed by glyceraldehyde 3-phosphate dehydrogenase (phosphorylating): EOK75_11800, gap (EOK75_13335), gap (EOK75_13340).
4. D-Glyceraldehyde 3-phosphate <=> Glycerone phosphate (R01015, EC 5.3.1.1). Catalysed by triosephosphate isomerase (TIM): EOK75_13845.
5. D-Glyceraldehyde 3-phosphate + Glycerone phosphate <=> D-Fructose 1,6-bisphosphate. D-Fructose 1,6-bisphosphate <=> Glycerone phosphate + D-Glyceraldehyde 3-phosphate (R01068, EC 4.1.2.13). Catalysed by fructose-bisphosphate aldolase, class I: EOK75_01635; fructose-bisphosphate aldolase, class II: EOK75_09530.
6. D-Fructose 1,6-bisphosphate <=> D-Fructose 6-phosphate. D-Fructose 1,6-bisphosphate + H2O <=> D-Fructose 6-phosphate + Orthophosphate (R00762, EC 3.1.3.11). Catalysed by fructose-1,6-bisphosphatase II / sedoheptulose-1,7-bisphosphatase: glpX (EOK75_12445).
7. D-Fructose 6-phosphate + D-Glyceraldehyde 3-phosphate <=> D-Erythrose 4-phosphate + D-Xylulose 5-phosphate. Reaction R01067 (tkt), as in step 8 of module M00004.
8. D-Erythrose 4-phosphate + Glycerone phosphate <=> Sedoheptulose 1,7-bisphosphate. Sedoheptulose 1,7-bisphosphate <=> Glycerone phosphate + D-Erythrose 4-phosphate (R01829, EC 4.1.2.13). Catalysed by fructose-bisphosphate aldolase, class I: EOK75_01635; fructose-bisphosphate aldolase, class II: EOK75_09530.
9. From the product of step 7: D-Erythrose 4-phosphate + D-Fructose 6-phosphate <=> Sedoheptulose 7-phosphate + D-Glyceraldehyde 3-phosphate. Reaction R08575 (fsa), as in step 7 of module M00004.
10. From the product of step 8: Sedoheptulose 1,7-bisphosphate <=> Sedoheptulose 7-phosphate. Sedoheptulose 1,7-bisphosphate + H2O <=> Sedoheptulose 7-phosphate + Orthophosphate (R01845, EC 3.1.3.11, 3.1.3.37). Catalysed by fructose-1,6-bisphosphatase II / sedoheptulose-1,7-bisphosphatase: glpX.
11. Sedoheptulose 7-phosphate + D-Glyceraldehyde 3-phosphate <=> D-Ribose 5-phosphate + D-Xylulose 5-phosphate. Reaction R01641 (tkt), as in step 6 of module M00004.
12. D-Ribose 5-phosphate <=> D-Ribulose 5-phosphate. Reaction R01056 (rpiA), as in step 5 of module M00004.
13. From the product of step 11: D-Xylulose 5-phosphate <=> D-Ribulose 5-phosphate. Reaction R01529 (EOK75_15540), as in step 4 of module M00004.
14. D-Ribulose 5-phosphate <=> D-Ribulose 1,5-bisphosphate. Reaction R01523. No gene is listed for this step.

Methylaspartate cycle (module M00740, partly present):
1. Oxaloacetate + Acetyl-CoA <=> Citrate. Citrate + CoA <=> Acetyl-CoA + H2O + Oxaloacetate (R00351, EC 2.3.3.1). Catalysed by citrate synthase: EOK75_03800.
2. Citrate <=> cis-Aconitate. Citrate <=> cis-Aconitate + H2O (R01325, EC 4.2.1.3). Catalysed by aconitate hydratase: acnA (EOK75_00795).
3. cis-Aconitate <=> Isocitrate. Isocitrate <=> cis-Aconitate + H2O (R01900, EC 4.2.1.3). Catalysed by aconitate hydratase: acnA.
4. Isocitrate <=> Oxalosuccinate. Isocitrate + NADP+ <=> Oxalosuccinate + NADPH + H+ (R01899, EC 1.1.1.42). Catalysed by isocitrate dehydrogenase: EOK75_14090.
5. Oxalosuccinate <=> 2-Oxoglutarate. Oxalosuccinate <=> 2-Oxoglutarate + CO2 (R00268, EC 1.1.1.42). Catalysed by isocitrate dehydrogenase: EOK75_14090.
6. 2-Oxoglutarate <=> L-Glutamate. L-Glutamate + NADP+ + H2O <=> 2-Oxoglutarate + Ammonia + NADPH + H+ (R00248, EC 1.4.1.13, 1.4.1.3, 1.4.1.4). Catalysed by glutamate dehydrogenase (NAD(P)+): EOK75_16925; glutamate dehydrogenase (NADP+): EOK75_14440; glutamate synthase (NADPH) large chain: gltB (EOK75_10315); glutamate synthase (NADPH) small chain: EOK75_10300.
7. L-Glutamate <=> L-threo-3-Methylaspartate. Reaction R00262. No gene is listed for this step.
8. L-threo-3-Methylaspartate <=> Mesaconate. Reaction R03696. No gene is listed for this step.
9. Mesaconate <=> 2-Methylfumaryl-CoA. Reaction R10904. No gene is listed for this step.
10. 2-Methylfumaryl-CoA <=> L-erythro-3-Methylmalyl-CoA. Reaction R05076 (EOK75_09385), as in step 8 of module M00373.
11. L-erythro-3-Methylmalyl-CoA <=> Glyoxylate. Reaction R00934 (EOK75_09010), as in step 9 of module M00373.
12. Glyoxylate + Acetyl-CoA <=> L-Malyl-CoA. Reaction R00473 (EOK75_09010), as in step 10 of module M00373.
13. L-Malyl-CoA <=> (S)-Malate. Reaction R10612 (EOK75_09400), as in step 11 of module M00373.
14. (S)-Malate <=> Oxaloacetate. (S)-Malate + NAD+ <=> Oxaloacetate + NADH + H+ (R00342, EC 1.1.1.37). Catalysed by malate dehydrogenase: mdh (EOK75_09410).

Reductive citrate cycle (Arnon-Buchanan cycle) (module M00173, partly present):
1. Acetyl-CoA <=> Pyruvate. Reaction R01196 or R10866. No gene is listed for this step.
2. Pyruvate <=> Phosphoenolpyruvate. Reaction R00206 (EOK75_14460), as in step 2 of module M00169.
3. Phosphoenolpyruvate <=> Oxaloacetate. Reaction R00345. No gene is listed for this step.
- Alternative to steps 2-3: Pyruvate <=> Oxaloacetate. ATP + Pyruvate + HCO3- <=> ADP + Orthophosphate + Oxaloacetate (R00344, EC 6.4.1.1). Catalysed by pyruvate carboxylase: EOK75_04590.
4. Oxaloacetate <=> (S)-Malate. Reaction R00342 (mdh), as in step 14 of module M00740.
5. (S)-Malate <=> Fumarate. Reaction R01082 (EOK75_16375, fumC), as in step 12 of module M00376.
6. Fumarate <=> Succinate. Reaction R02164 (EOK75_09370, EOK75_09350, sdhC, sdhD), as in step 11 of module M00376.
7. Succinate <=> Succinyl-CoA. ATP + Succinate + CoA <=> ADP + Orthophosphate + Succinyl-CoA (R00405, EC 6.2.1.5). Catalysed by succinyl-CoA synthetase alpha subunit: sucD (EOK75_09425); succinyl-CoA synthetase beta subunit: sucC (EOK75_09415).
8. Succinyl-CoA <=> 2-Oxoglutarate. Reaction R01197. No gene is listed for this step.
9. 2-Oxoglutarate <=> Isocitrate. Isocitrate + NADP+ <=> 2-Oxoglutarate + CO2 + NADPH + H+ (R00267, EC 1.1.1.42). Catalysed by isocitrate dehydrogenase: EOK75_14090.
10. Isocitrate <=> cis-Aconitate. Reaction R01900 (acnA), as in step 3 of module M00740.
11. cis-Aconitate <=> Citrate. Reaction R01325 (acnA), as in step 2 of module M00740.
12. Citrate <=> (3S)-Citryl-CoA. Reaction R01322. No gene is listed for this step.
13. (3S)-Citryl-CoA <=> Oxaloacetate + Acetyl-CoA. Reaction R00354. No gene is listed for this step.

Lysine degradation, bacteria, L-lysine => glutarate => succinate/acetyl-CoA (module M00957, partly present):
1. L-Lysine <=> 5-Aminopentanamide. L-Lysine + Oxygen <=> 5-Aminopentanamide + CO2 + H2O (R00449, EC 1.13.12.2). Catalysed by lysine 2-monooxygenase: EOK75_04320.
2. 5-Aminopentanamide <=> 5-Aminopentanoate. 5-Aminopentanamide + H2O <=> 5-Aminopentanoate + Ammonia (R02273, EC 3.5.1.30). Catalysed by 5-aminopentanamidase: EOK75_04315.
3. 5-Aminopentanoate <=> 5-Oxopentanoate. Reaction R02274. No gene is listed for this step.
4. 5-Oxopentanoate <=> Glutarate. 5-Oxopentanoate + NAD+ + H2O <=> Glutarate + NADH + H+ (R02401, EC 1.2.1.20). Catalysed by succinate-semialdehyde dehydrogenase / glutarate-semialdehyde dehydrogenase: EOK75_11635, EOK75_15950.
5. Glutarate + 2-Oxoglutarate <=> (S)-2-Hydroxyglutarate + Succinate. Reaction R12216. No gene is listed for this step.
6. (S)-2-Hydroxyglutarate <=> 2-Oxoglutarate. Reaction R12217. No gene is listed for this step.
7. From the product of step 4: Glutarate <=> Glutaryl-CoA. Glutarate + Succinyl-CoA <=> Glutaryl-CoA + Succinate (R13035, EC 2.8.3.-). Catalysed by glutaryl-CoA transferase: EOK75_07910.
8. Glutaryl-CoA <=> Crotonoyl-CoA. Glutaryl-CoA + Electron-transferring flavoprotein <=> Crotonoyl-CoA + Reduced electron-transferring flavoprotein + CO2 (R02488, EC 1.3.8.6). Catalysed by glutaryl-CoA dehydrogenase: EOK75_13810.
9. Crotonoyl-CoA <=> (S)-3-Hydroxybutanoyl-CoA. (S)-3-Hydroxybutanoyl-CoA <=> Crotonoyl-CoA + H2O (R03026, EC 4.2.1.17). Catalysed by 3-hydroxyacyl-CoA dehydrogenase / enoyl-CoA hydratase / 3-hydroxybutyryl-CoA epimerase: EOK75_15510.
10. (S)-3-Hydroxybutanoyl-CoA <=> Acetoacetyl-CoA. (S)-3-Hydroxybutanoyl-CoA + NAD+ <=> Acetoacetyl-CoA + NADH + H+ (R01975, EC 1.1.1.35). Catalysed by 3-hydroxyacyl-CoA dehydrogenase / enoyl-CoA hydratase / 3-hydroxybutyryl-CoA epimerase: EOK75_15510; 3-hydroxyacyl-CoA dehydrogenase: EOK75_00165, EOK75_12330.
11. Acetoacetyl-CoA <=> Acetyl-CoA. Reaction R00238 (EOK75_07855, EOK75_08220, EOK75_11245, EOK75_15505), as in step 1 of module M00373.

Formaldehyde assimilation, serine pathway (module M00346, partly present):
1. Glycine <=> L-Serine. 5,10-Methylenetetrahydrofolate + Glycine + H2O <=> Tetrahydrofolate + L-Serine (R00945, EC 2.1.2.1). Catalysed by glycine hydroxymethyltransferase: EOK75_19940.
2. L-Serine <=> Hydroxypyruvate. L-Serine + Glyoxylate <=> Hydroxypyruvate + Glycine (R00588, EC 2.6.1.45). Catalysed by alanine-glyoxylate transaminase / serine-glyoxylate transaminase / serine-pyruvate transaminase: EOK75_03360, EOK75_08145.
3. Hydroxypyruvate <=> D-Glycerate. D-Glycerate + NAD+ <=> Hydroxypyruvate + NADH + H+ (R01388, EC 1.1.1.26, 1.1.1.81). Catalysed by glyoxylate reductase: EOK75_04815; glyoxylate/hydroxypyruvate reductase: EOK75_02380, EOK75_04805.
4. D-Glycerate <=> 2-Phospho-D-glycerate. D-Glycerate + ATP <=> 2-Phospho-D-glycerate + ADP (R08572, EC 2.7.1.165). Catalysed by glycerate 2-kinase: EOK75_09005.
5. 2-Phospho-D-glycerate <=> Phosphoenolpyruvate. 2-Phospho-D-glycerate <=> Phosphoenolpyruvate + H2O (R00658, EC 4.2.1.11). Catalysed by enolase 1/2/3: EOK75_01670.
6. Phosphoenolpyruvate <=> Oxaloacetate. Reaction R00345. No gene is listed for this step.
7. Oxaloacetate <=> (S)-Malate. Reaction R00342 (mdh), as in step 14 of module M00740.
8. (S)-Malate <=> L-Malyl-CoA. Reaction R01256. No gene is listed for this step.
9. L-Malyl-CoA <=> Glyoxylate. Reaction R00473 (EOK75_09010), as in step 10 of module M00373.
10. Glyoxylate <=> Glycine. Reaction R00588 (EOK75_03360, EOK75_08145), as in step 2 of module M00346.

Assimilatory sulfate reduction, sulfate => H2S (module M00176, partly present):
1. Sulfate <=> Adenylyl sulfate. ATP + Sulfate <=> Diphosphate + Adenylyl sulfate (R00529, EC 2.7.7.4). Catalysed by bifunctional enzyme CysN/CysC: cysN (EOK75_17890); sulfate adenylyltransferase subunit 2: cysD (EOK75_17885).
2. Adenylyl sulfate <=> 3'-Phosphoadenylyl sulfate. ATP + Adenylyl sulfate <=> ADP + 3'-Phosphoadenylyl sulfate (R00509, EC 2.7.1.25). Catalysed by bifunctional enzyme CysN/CysC: cysN.
3. 3'-Phosphoadenylyl sulfate <=> Sulfite. Thioredoxin + 3'-Phosphoadenylyl sulfate <=> Thioredoxin disulfide + Sulfite + Adenosine 3',5'-bisphosphate (R02021, EC 1.8.4.8). Catalysed by phosphoadenosine phosphosulfate reductase: EOK75_19080.
4. Sulfite <=> Hydrogen sulfide. Hydrogen sulfide + 3 NADP+ + 3 H2O <=> Sulfite + 3 NADPH + 3 H+ (R00858, EC 1.8.1.2). Catalysed by sulfite reductase (NADPH) hemoprotein beta-component: EOK75_19075.

Denitrification, nitrate => nitrogen (module M00529, partly present):
1. Nitrate <=> Nitrite. Reaction R00798. No gene is listed for this step.
2. Nitrite <=> Nitric oxide. Nitric oxide + H2O + Ferricytochrome c <=> Nitrite + Ferrocytochrome c + H+ (R00783, EC 1.7.2.1). Catalysed by nitrite reductase (NO-forming) / hydroxylamine reductase: EOK75_11570. Alternatively: Nitric oxide + H2O + Oxidized azurin <=> Nitrite + Reduced azurin + H+ (R00785, EC 1.7.2.1). Catalysed by nitrite reductase (NO-forming) / hydroxylamine reductase: EOK75_11570.
3. Nitric oxide <=> Nitrous oxide. 2 Nitric oxide + 2 Ferrocytochrome c + 2 H+ <=> Nitrous oxide + 2 Ferricytochrome c + H2O (R00294, EC 1.7.2.5). Catalysed by nitric oxide reductase subunit C: EOK75_11550; nitric oxide reductase subunit B: EOK75_11545.
4. Nitrous oxide <=> Nitrogen. Nitrogen + 2 Ferricytochrome c + H2O <=> Nitrous oxide + 2 Ferrocytochrome c + 2 H+ (R02804, EC 1.7.2.4). Catalysed by nitrous-oxide reductase: nosZ (EOK75_06080).

Dimethylsulfoniopropionate (DMSP) degradation, demethylation pathway, DMSP => methanethiol (module M00990, partly present):
1. S,S-Dimethyl-beta-propiothetin <=> 3-(Methylthio)propanoate. Reaction R10333. No gene is listed for this step.
2. 3-(Methylthio)propanoate <=> 3-(Methylthio)propanoyl-CoA. ATP + 3-(Methylthio)propanoate + CoA <=> AMP + Diphosphate + 3-(Methylthio)propanoyl-CoA (R10820, EC 6.2.1.44). Catalysed by 3-(methylthio)propionyl---CoA ligase: EOK75_01245.
3. 3-(Methylthio)propanoyl-CoA <=> 3-(Methylthio)acryloyl-CoA. 3-(Methylthio)propanoyl-CoA + Acceptor <=> 3-(Methylthio)acryloyl-CoA + Reduced acceptor (R11130, EC 1.3.99.41). Catalysed by 3-(methylsulfanyl)propanoyl-CoA dehydrogenase: EOK75_11325, EOK75_15490.
4. 3-(Methylthio)acryloyl-CoA <=> Methanethiol + Acetaldehyde. Reaction R10936. No gene is listed for this step.

Further reactions:
- Delta1-Piperideine-2-carboxylate <=> L-Pipecolate. L-Pipecolate + NADP+ <=> Delta1-Piperideine-2-carboxylate + NADPH + H+ (R02203, EC 1.5.1.21). Catalysed by delta1-piperideine-2-carboxylate reductase: EOK75_09090, EOK75_15760, EOK75_17390.
- trans-Cinnamate <=> cis-3-(3-Carboxyethenyl)-3,5-cyclohexadiene-1,2-diol. trans-Cinnamate + Oxygen + NADH + H+ <=> cis-3-(3-Carboxyethenyl)-3,5-cyclohexadiene-1,2-diol + NAD+ (R06783, EC 1.14.12.19). Catalysed by 3-phenylpropionate/trans-cinnamate dioxygenase ferredoxin reductase component: EOK75_11060.
- 2-(1,2-Epoxy-1,2-dihydrophenyl)acetyl-CoA <=> 2-Oxepin-2(3H)-ylideneacetyl-CoA (R09837, EC 5.3.3.18). Catalysed by 2-(1,2-epoxy-1,2-dihydrophenyl)acetyl-CoA isomerase: EOK75_13875.
- 3-Oxo-5,6-dehydrosuberyl-CoA <=> 5-Carboxy-2-pentenoyl-CoA. 3-Oxo-5,6-dehydrosuberyl-CoA + CoA <=> 5-Carboxy-2-pentenoyl-CoA + Acetyl-CoA (R09839, EC 2.3.1.223). Catalysed by 2-(1,2-epoxy-1,2-dihydrophenyl)acetyl-CoA isomerase: EOK75_13875.
- 5-Carboxy-2-pentenoyl-CoA <=> (3S)-3-Hydroxyadipyl-CoA. 5-Carboxy-2-pentenoyl-CoA + H2O <=> (3S)-3-Hydroxyadipyl-CoA (R06942, EC 4.2.1.17). Catalysed by 3-hydroxyacyl-CoA dehydrogenase / enoyl-CoA hydratase / 3-hydroxybutyryl-CoA epimerase: EOK75_15510.
- (3S)-3-Hydroxyadipyl-CoA <=> 3-Oxoadipyl-CoA. (3S)-3-Hydroxyadipyl-CoA + NAD+ <=> 3-Oxoadipyl-CoA + NADH + H+ (R06941, EC 1.1.1.157, 1.1.1.35). Catalysed by 3-hydroxybutyryl-CoA dehydrogenase: EOK75_15170; 3-hydroxyacyl-CoA dehydrogenase / enoyl-CoA hydratase / 3-hydroxybutyryl-CoA epimerase: EOK75_15510.
- 3-Oxoadipyl-CoA <=> Succinyl-CoA. Succinyl-CoA + Acetyl-CoA <=> CoA + 3-Oxoadipyl-CoA (R00829, EC 2.3.1.174). Catalysed by 3-oxoadipyl-CoA thiolase: pcaF (EOK75_00215).
- Acetate <=> Acetyl-CoA. ATP + Acetate + CoA <=> AMP + Diphosphate + Acetyl-CoA (R00235, EC 6.2.1.1). Catalysed by acetyl-CoA synthetase: EOK75_03295, acs (EOK75_05150).
- Formate + Tetrahydrofolate <=> 10-Formyltetrahydrofolate. Tetrahydrofolate + Formate + ATP <=> ADP + Orthophosphate + 10-Formyltetrahydrofolate (R00943, EC 6.3.4.3). Catalysed by formate--tetrahydrofolate ligase: EOK75_04960.
- 10-Formyltetrahydrofolate <=> 5,10-Methenyltetrahydrofolate. 5,10-Methenyltetrahydrofolate + H2O <=> 10-Formyltetrahydrofolate + H+ (R01655, EC 3.5.4.9). Catalysed by methylenetetrahydrofolate dehydrogenase (NADP+) / methenyltetrahydrofolate cyclohydrolase: folD (EOK75_04950).
- 5,10-Methenyltetrahydrofolate <=> 5,10-Methylenetetrahydrofolate. 5,10-Methylenetetrahydrofolate + NADP+ <=> 5,10-Methenyltetrahydrofolate + NADPH (R01220, EC 1.5.1.5). Catalysed by methylenetetrahydrofolate dehydrogenase (NADP+) / methenyltetrahydrofolate cyclohydrolase: folD.
- 5,10-Methylenetetrahydrofolate <=> 5-Methyltetrahydrofolate. 5-Methyltetrahydrofolate + NAD+ <=> 5,10-Methylenetetrahydrofolate + NADH + H+ (R07168, EC 1.5.1.54). Catalysed by methylenetetrahydrofolate reductase (NADH): EOK75_15310, metF (EOK75_19180).
- (2R)-3-Sulfolactate <=> 3-Sulfopyruvate. (2R)-3-Sulfolactate + NAD+ <=> 3-Sulfopyruvate + NADH + H+ (R07136, EC 1.1.1.37). Catalysed by malate dehydrogenase: mdh.
- L-Aspartate <=> 4-Phospho-L-aspartate. ATP + L-Aspartate <=> ADP + 4-Phospho-L-aspartate (R00480, EC 2.7.2.4). Catalysed by aspartate kinase: EOK75_18135.
- 4-Phospho-L-aspartate <=> L-Aspartate 4-semialdehyde. L-Aspartate 4-semialdehyde + Orthophosphate + NADP+ <=> 4-Phospho-L-aspartate + NADPH + H+ (R02291, EC 1.2.1.11). Catalysed by aspartate-semialdehyde dehydrogenase: EOK75_10865.
- Trimethylamine <=> 2-(Methylthio)ethanesulfonate. Trimethylamine + Coenzyme M <=> 2-(Methylthio)ethanesulfonate + Dimethylamine (R09124, EC 2.1.1.250). Catalysed by trimethylamine---corrinoid protein Co-methyltransferase: EOK75_02750.
- 2-Dehydro-3-deoxy-D-gluconate <=> 2-Dehydro-3-deoxy-6-phospho-D-gluconate. ATP + 2-Dehydro-3-deoxy-D-gluconate <=> ADP + 2-Dehydro-3-deoxy-6-phospho-D-gluconate (R01541, EC 2.7.1.45). Catalysed by 2-dehydro-3-deoxygluconokinase: EOK75_14340.
- 3-Oxopropanoate <=> Acetyl-CoA. 3-Oxopropanoate + CoA + NAD+ <=> Acetyl-CoA + CO2 + NADH + H+ (R00705, EC 1.2.1.18, 1.2.1.27). Catalysed by malonate-semialdehyde dehydrogenase (acetylating) / methylmalonate-semialdehyde dehydrogenase: EOK75_13315.
- 3-Oxopropanoate <=> Acetyl-CoA. 3-Oxopropanoate + CoA + NADP+ <=> Acetyl-CoA + CO2 + NADPH + H+ (R00706, EC 1.2.1.18). Catalysed by malonate-semialdehyde dehydrogenase (acetylating) / methylmalonate-semialdehyde dehydrogenase: EOK75_13315.
- Oxaloacetate <=> Phosphoenolpyruvate. ATP + Oxaloacetate <=> ADP + Phosphoenolpyruvate + CO2 (R00341, EC 4.1.1.49). Catalysed by phosphoenolpyruvate carboxykinase (ATP): EOK75_15205.
- 2-Oxo-2,3-dihydrofuran-5-acetate <=> 3-Oxoadipate. 2-Oxo-2,3-dihydrofuran-5-acetate + H2O <=> 3-Oxoadipate (R02991, EC 3.1.1.24). Catalysed by 3-oxoadipate enol-lactonase: EOK75_17035.
- Thiosulfate <=> Sulfate. Thiosulfate + 5 H2O + 8 Ferricytochrome c <=> 2 Sulfate + 8 Ferrocytochrome c + 10 H+ (R10151). Catalysed by L-cysteine S-thiosulfotransferase: soxA (EOK75_07800); L-cysteine S-thiosulfotransferase: soxX (EOK75_07785); S-sulfosulfanyl-L-cysteine sulfohydrolase: soxB (EOK75_07805); sulfane dehydrogenase subunit SoxC: soxC (EOK75_07810); sulfur-oxidizing protein SoxY: soxY (EOK75_07790); sulfur-oxidizing protein SoxZ: soxZ (EOK75_07795); S-disulfanyl-L-cysteine oxidoreductase SoxD: EOK75_07815.
- Hydrogen sulfide <=> Sulfur. Hydrogen sulfide + 2 Ferricytochrome c <=> Sulfur + 2 Ferrocytochrome c + 2 H+ (R09499, EC 1.8.2.3). Catalysed by sulfide dehydrogenase [flavocytochrome c] flavoprotein chain: EOK75_07825.
- (Z)-But-2-ene-1,2,3-tricarboxylate <=> (2S,3R)-3-Hydroxybutane-1,2,3-tricarboxylate. (2S,3R)-3-Hydroxybutane-1,2,3-tricarboxylate <=> (Z)-But-2-ene-1,2,3-tricarboxylate + H2O (R04425, EC 4.2.1.99). Catalysed by aconitate hydratase A / 2-methylisocitrate dehydratase: acnA.
- Acetaldehyde <=> Acetate. Acetaldehyde + NAD+ + H2O <=> Acetate + NADH + H+ (R00710, EC 1.2.1.3). Catalysed by aldehyde dehydrogenase (NAD+): EOK75_00370, EOK75_07575, EOK75_09805, EOK75_16240, EOK75_18685.
- Acetate <=> Acetyl-CoA. ATP + Acetate + CoA <=> ADP + Acetyl-CoA + Orthophosphate (R00229, EC 6.2.1.13). Catalysed by acetate---CoA ligase (ADP-forming): EOK75_06635, EOK75_14580, EOK75_18820.
- Acetaldehyde <=> Acetate. Acetaldehyde + NADP+ + H2O <=> Acetate + NADPH + H+ (R00711, EC 1.2.1.-). Catalysed by aldehyde dehydrogenase: EOK75_00945.
